Beta-alanine metabolism in Saccharomyces cerevisiae S288C
Subsystem of The Consensus Genome-Scale Metabolic Model of Yeast (hongzhonglu/digital_cell_course), a genome-scale metabolic model of Saccharomyces cerevisiae S288C. It holds 4 reactions and 3 genes.

1. aldehyde dehydrogenase (3-aminopropanal, NAD), EC 1.2.1.3
   3-aminopropanal + H2O + NAD → beta-alanine + 2 H+ + NADH  (cytoplasm)
   Genes: HFD1 or ALD3 or ALD2
   Evidence: PMID 12586697

2. beta-alanine:2-oxoglutarate aminotransferase, EC 2.6.1.19, 2.6.1.55
   2-oxoglutarate + beta-alanine ⇌ L-glutamate + 3-oxopropanoate  (cytoplasm)
   Note: metabolites observed in metabolomics data (PR #156)

3. 3-Oxopropanoate:NAD+ oxidoreductase (decarboxylating, CoA-acetylating), EC 1.2.1.-, 1.2.1.18, 1.2.1.27
   CoA + NAD + 3-oxopropanoate → acetyl-CoA + CO2 + NADH  (cytoplasm)
   Note: metabolites observed in metabolomics data (PR #156)

4. 3-Oxopropanoate:NADP+ oxidoreductase (decarboxylating, CoA-acetylating), EC 1.2.1.-, 1.2.1.18
   CoA + NADP(+) + 3-oxopropanoate → acetyl-CoA + CO2 + NADPH  (cytoplasm)
   Note: metabolites observed in metabolomics data (PR #156)